KBase model GCF_000092785.1: Propanoate metabolism
Organism: Waddlia chondrophila WSU 86-1044
8 reactions and 5 genes.
The model file names no subsystems; reactions are grouped by the subsystem or pathway that their identifiers have in BiGG, VMH, KEGG or MetaCyc, so a group may be only a fragment of its pathway.

- Methylisocitrate <-> Pyruvate + Succinate in the cytosol. (2S,3R)-3-hydroxybutane-1,2,3-tricarboxylate pyruvate-lyase (succinate-forming) (EC 4.1.3.30), encoded by WCW_RS07105.
- PPi + Propionyladenylate -> ATP + Propionate in the cytosol. ATP:propanoate adenylyltransferase (EC 6.2.1.1, 6.2.1.17), encoded by WCW_RS05150.
- ATP + CoA + Propionate <-> ADP + Phosphate + Propionyl-CoA in the cytosol. Propanoate:CoA ligase (ADP-forming) (EC 6.2.1.13), encoded by WCW_RS05150.
- NAD + CoA + 3-Oxo-2-methylpropanoate <-> NADH + CO2 + Propionyl-CoA in the cytosol. 2-Methyl-3-oxopropanoate:NAD+ oxidoreductase (CoA-propanoylating) (EC 1.2.1.27), encoded by WCW_RS09245.
- H2O + Oxaloacetate + Propionyl-CoA -> CoA + H+ + 2-Methylcitrate in the cytosol. propanoyl-CoA:oxaloacetate C-propanoyltransferase (thioester-hydrolysing, 1-carboxyethyl-forming) (EC 2.3.3.5, 4.1.3.31), encoded by WCW_RS07110.
- 2-Methylcitrate <-> H2O + cis-2-Methylaconitate in the cytosol. 2-Hydroxybutane-1,2,3-tricarboxylate hydro-lyase (EC 4.2.1.79), encoded by WCW_RS07115.
- CoA + Propionyladenylate -> AMP + H+ + Propionyl-CoA in the cytosol. Propionyladenylate:CoA propionyltransferase (EC 6.2.1.1, 6.2.1.17), encoded by WCW_RS05150.
- NADH + H+ + L-methylmalonyl-CoA -> NAD + CoA + 3-Oxo-2-methylpropanoate in the cytosol. 3-Oxopropanoate:NAD+ oxidoreductase (decarboxylating, CoA-acetylating) (EC 1.2.1.18), no gene assigned.

Genes: WCW_RS09245, WCW_RS07110, WCW_RS07105, WCW_RS05150, WCW_RS07115